AGORA2 Staphylococcus aureus M0528: genome-scale metabolic model of Staphylococcus aureus M0528 (version 2.01)
AGORA2 reconstructs the metabolism of human-associated microbes: drafts from KBase/ModelSEED refined with the DEMETER pipeline (Heinken et al. 2023, PMID 36658342).

The model has 1404 reactions, 1170 metabolites and 832 genes. Metabolites by compartment: cytosol 1004, extracellular space 166.

Subsystems (reactions, genes):
- Transport, extracellular: 187, 145
- Exchange/demand reaction: 183, 112
- Glycerophospholipid metabolism: 160, 22
- Fatty acid synthesis: 124, 11
- Cell wall biosynthesis: 74, 32
- Nucleotide interconversion: 67, 31
- Valine, leucine, and isoleucine metabolism: 33, 26
- Glycolysis/gluconeogenesis: 33, 35
- Ubiquinone and other terpenoid-quinone biosynthesis: 24, 12
- Arginine and proline metabolism: 24, 25
- Folate metabolism: 24, 20
- Pyrimidine synthesis: 23, 14
- Pyruvate metabolism: 22, 26
- Glycine, serine, alanine, and threonine metabolism: 22, 23
- Citric acid cycle: 21, 20
- Pentose phosphate pathway: 21, 20
- Methionine and cysteine metabolism: 19, 20
- Peptide metabolism: 18, 3
- Histidine metabolism: 17, 16
- Vitamin B2 metabolism: 14, 13
- Aminosugar metabolism: 13, 16
- Reactions with no subsystem: 13, 19
- Thiamine metabolism: 12, 9
- Vitamin B12 metabolism: 11, 3
- CoA synthesis: 11, 10
- Purine synthesis: 11, 12
- Phenylalanine metabolism: 11, 11
- Purine catabolism: 10, 9
- Heme synthesis: 10, 12
- Pyrimidine catabolism: 10, 4
- NAD metabolism: 10, 8
- Galactose metabolism: 9, 6
- Tryptophan metabolism: 9, 14
- Fatty acid oxidation: 9, 8
- Lysine metabolism: 8, 8
- Alanine and aspartate metabolism: 8, 8
- Terpenoid backbone biosynthesis: 8, 5
- Drug metabolism: 7, 4
- Glutamate metabolism: 7, 8
- Glyoxylate and dicarboxylate metabolism: 7, 9
- Glutathione metabolism: 6, 4
- Urea cycle: 6, 7
- Cholesterol metabolism: 6, 5
- Fructose and mannose metabolism: 6, 6
- Propanoate metabolism: 5, 7
- Butanoate metabolism: 5, 5
- Squalene and cholesterol synthesis: 5, 5
- Unassigned: 5, 4
- Beta-alanine metabolism: 4, 3
- Nucleotide salvage pathway: 4, 4
- Biotin metabolism: 4, 5
- Starch and sucrose metabolism: 4, 2
- Pentose and glucuronate interconversions: 3, 3
- Tetrahydrobiopterin metabolism: 3, 2
- Naphthalene degradation: 3, 1
- Inositol phosphate metabolism: 3, 1
- Tyrosine metabolism: 3, 4
- ROS detoxification: 3, 8
- Polycyclic aromatic hydrocarbon degradation: 2, 1
- Vitamin B6 metabolism: 2, 3
- Aminobenzoate degradation: 2, 2
- Methane metabolism: 2, 4
- Oxidative phosphorylation: 2, 5
- tRNA Charging: 2, 3
- Nitrogen metabolism: 2, 1
- Sulfur metabolism: 2, 4
- Benzoate degradation: 1, 1
- Miscellaneous: 1, 0
- Selenoamino acid metabolism: 1, 1
- Biosynthesis of siderophore group nonribosomal peptides: 1, 1
- Lipoate metabolism: 1, 2
- Others: 1, 1